One subsystem of SRR9219825.asm1 (Gibbons-Lab/2021_microbiome_course_data), a genome-scale metabolic model of an organism or community that the file does not name: 5 reactions and 4 genes.
The model file names no subsystems; reactions are grouped by the subsystem or pathway that their identifiers have in BiGG, VMH, KEGG or MetaCyc, so a group may be only a fragment of its pathway.

reaction | equation | compartment | EC | gene rule | PMID
A6PAG2 | ATP + Beta D-Galactose => ADP + D-Galactose 6-phosphate + H+ | cytosol | - | - | -
ABFPT2 | ATP + Beta-D-fructose => ADP + D-Fructose 6-phosphate + H+ | cytosol | - | - | -
D Fructose 1 phosphate D glyceraldehyde 3 phosphate lyase | D-Fructose 1-phosphate <=> Dihydroxyacetone phosphate + D-Glyceraldehyde | cytosol | 4.1.2.13 | k141_61_76 | -
Mannose 1 phosphate guanylyltransferase | GTP + H+ + D-Mannose 1-phosphate => GDP-D-mannose + Diphosphate | cytosol | 2.7.7.13 | k141_20_287 | -
D sorbitol dehydrogenase  D fructose producing | NAD+ + D-Sorbitol => D-Fructose + H+ + NADH | cytosol | 1.1.1.14, 1.1.1.15 | k141_20_188 or k141_66_168 | -

Subsystem: Fructose and mannose metabolism